One subsystem of Path2Models BMID000000142463, a genome-scale metabolic model of Wolbachia endosymbiont of Drosophila simulans wHa: 22 reactions and 18 genes.
The model assigns no subsystems; reactions are grouped by the KEGG pathway of their KEGG reaction, so a group may be only a fragment of its pathway. Arrows are two-way because the pipeline did not curate directions.

1. oxalosuccinate carboxy-lyase (2-oxoglutarate-forming), EC 1.1.1.41, 1.1.1.42, 4.1.1.-
   H(+) + oxalatosuccinate(3-) <=> CO(2) + 2-oxoglutarate  (intracellular)
   Genes: wHa_06700

2. R00621, EC 1.2.4.2
   2 H(+) + 2-oxoglutarate + Thiamine diphosphate <=> CO(2) + 3-Carboxy-1-hydroxypropyl-ThPP  (intracellular)
   Genes: wHa_10900 or wHa_04330 or wHa_05270 or wHa_06370

3. R03316, EC 1.2.4.2
   [Dihydrolipoyllysine-residue succinyltransferase] S-succinyldihydrolipoyllysine + Thiamine diphosphate <=> 3-Carboxy-1-hydroxypropyl-ThPP + Enzyme N6-(lipoyl)lysine  (intracellular)
   Genes: wHa_10900 or wHa_04330 or wHa_05270 or wHa_06370

4. R03270, EC 1.2.4.1
   H(+) + [Dihydrolipoyllysine-residue acetyltransferase] S-acetyldihydrolipoyllysine + Thiamine diphosphate <=> 2-Hydroxyethyl-ThPP + Enzyme N6-(lipoyl)lysine  (intracellular)
   Genes: wHa_03060 or wHa_04100 or wHa_05270 or wHa_06370 or wHa_09830

5. pyruvate:thiamin diphosphate acetaldehydetransferase (decarboxylating), EC 1.2.4.1, 2.2.1.6, 4.1.1.1
   H(+) + H(+) + pyruvate + Thiamine diphosphate <=> CO(2) + 2-Hydroxyethyl-ThPP  (intracellular)
   Genes: wHa_03060 or wHa_04100 or wHa_05270 or wHa_06370 or wHa_09830

6. pyruvate:ferredoxin 2-oxidoreductase (CoA-acetylating), EC 1.2.7.-, 1.2.7.1
   H(+) + CO(2) + reduced ferredoxin + acetyl-CoA(4-) <=> CoA + oxidized ferredoxin + pyruvate  (intracellular)
   Genes: wHa_03060 or wHa_04100 or wHa_05270 or wHa_06370 or wHa_09830

7. 2-oxoglutarate:ferredoxin oxidoreductase (decarboxylating), EC 1.2.7.3
   2 H(+) + CO(2) + 2 reduced ferredoxin + succinyl-CoA(5-) <=> CoA + 2 oxidized ferredoxin + 2-oxoglutarate  (intracellular)
   Genes: wHa_04330 or wHa_05270 or wHa_06370 or wHa_10900

8. Isocitrate:NAD+ oxidoreductase (decarboxylating), EC 1.1.1.286, 1.1.1.41
   NAD(+) + isocitrate(3-) <=> NADH(2-) + CO(2) + 2-oxoglutarate  (intracellular)
   Genes: wHa_06700

9. enzyme N6-(dihydrolipoyl)lysine:NAD+ oxidoreductase, EC 1.8.1.4
   H(+) + NADH(2-) + Enzyme N6-(lipoyl)lysine <=> dihydrolipoylprotein + NAD(+)  (intracellular)
   Genes: wHa_05270 or wHa_06370 or wHa_04330 or wHa_10900 or wHa_03060 or wHa_04100 or wHa_09830

10. acetyl-CoA:enzyme N6-(dihydrolipoyl)lysine S-acetyltransferase, EC 2.3.1.12
   dihydrolipoylprotein + acetyl-CoA(4-) <=> CoA + [Dihydrolipoyllysine-residue acetyltransferase] S-acetyldihydrolipoyllysine  (intracellular)
   Genes: wHa_09830 or wHa_03060 or wHa_04100 or wHa_05270 or wHa_06370

11. succinyl-CoA:enzyme N6-(dihydrolipoyl)lysine S-succinyltransferase, EC 2.3.1.61
   dihydrolipoylprotein + succinyl-CoA(5-) <=> CoA + [Dihydrolipoyllysine-residue succinyltransferase] S-succinyldihydrolipoyllysine  (intracellular)
   Genes: wHa_04330 or wHa_05270 or wHa_06370 or wHa_10900

12. (S)-malate:NAD+ oxidoreductase, EC 1.1.1.299, 1.1.1.37, 1.1.1.38
   H(+) + NADH(2-) + oxaloacetate <=> NAD(+) + (S)-malate  (intracellular)
   Genes: wHa_09390

13. (S)-malate hydro-lyase (fumarate-forming), EC 4.2.1.2
   H2O + fumarate(2-) <=> (S)-malate  (intracellular)
   Genes: wHa_02880

14. Isocitrate:NADP+ oxidoreductase, EC 1.1.1.42
   H(+) + oxalatosuccinate(3-) + NADPH <=> NADP(+) + isocitrate(3-)  (intracellular)
   Genes: wHa_06700

15. isocitrate hydro-lyase (cis-aconitate-forming), EC 4.2.1.3
   H2O + cis-aconitate(3-) <=> isocitrate(3-)  (intracellular)
   Genes: wHa_01260

16. citrate hydro-lyase (cis-aconitate-forming), EC 4.2.1.3, 4.2.1.4
   H2O + cis-aconitate(3-) <=> citrate  (intracellular)
   Genes: wHa_01260

17. acetyl-CoA:oxaloacetate C-acetyltransferase (thioester-hydrolysing), EC 2.3.3.1, 2.3.3.3, 4.1.3.7
   H2O + acetyl-CoA(4-) + oxaloacetate <=> H(+) + CoA + citrate  (intracellular)
   Genes: wHa_09630

18. acetyl-CoA:oxaloacetate C-acetyltransferase [(pro-S)-carboxymethyl-forming, ADP-phosphorylating], EC 2.3.3.8, 4.1.3.6
   CoA + citrate + ATP <=> acetyl-CoA(4-) + oxaloacetate + ADP + phosphate  (intracellular)
   Genes: wHa_09630

19. Succinate:CoA ligase (ADP-forming), EC 6.2.1.4, 6.2.1.5
   ADP + phosphate + succinyl-CoA(5-) <=> CoA + succinate(2-) + ATP  (intracellular)
   Genes: wHa_10100 or wHa_10110

20. Succinate:CoA ligase (GDP-forming), EC 6.2.1.4
   H(+) + CoA + succinate(2-) + GTP <=> GDP(2-) + phosphate + succinyl-CoA(5-)  (intracellular)
   Genes: wHa_10100 or wHa_10110

21. Succinate:CoA ligase (IDP-forming), EC 6.2.1.4
   H(+) + phosphate + IDP + succinyl-CoA(5-) <=> CoA + succinate(2-) + ITP(3-)  (intracellular)
   Genes: wHa_10100 or wHa_10110

22. Succinate:ubiquinone oxidoreductase, EC 1.3.5.1
   succinate(2-) + Ubiquinone <=> Ubiquinol + fumarate(2-)  (intracellular)
   Genes: wHa_03380 or wHa_06170 or wHa_10200 or wHa_10210

Subsystem: Citrate cycle (TCA cycle)